Clostridium_ramosum (ChildrenGutMicrobialGEMs): Streptomycin biosynthesis
Organism: an organism that the file does not name
5 reactions.

1. dTTP:alpha-D-glucose-1-phosphate thymidylyltransferase (rxn01675), EC 2.7.7.24
   TTP + Glucose-1-phosphate ⇌ PPi + dTDPglucose  (cytosol)

2. dTDPglucose 4,6-hydro-lyase (rxn01997), EC 4.2.1.46
   dTDPglucose → H2O + dTDP-4-oxo-6-deoxy-D-glucose  (cytosol)

3. dTDP-4-dehydro-6-deoxy-D-glucose 3,5-epimerase (rxn02000), EC 5.1.3.13
   dTDP-4-oxo-6-deoxy-D-glucose ⇌ dTDP-4-oxo-L-rhamnose  (cytosol)

4. dTDP-6-deoxy-L-mannose:NADP+ 4-oxidoreductase (rxn02003), EC 1.1.1.133
   NADP + dTDP-rhamnose ⇌ H+ + NADPH + dTDP-4-oxo-L-rhamnose  (cytosol)

5. ATP:D-glucose 6-phosphotransferase (rxn00216), EC 2.7.1.1
   ATP + D-Glucose ⇌ ADP + D-glucose-6-phosphate  (cytosol)